KBase model GCF_000023905.1, a genome-scale metabolic model of Leptotrichia buccalis C-1013-b: subsystems with one or two reactions
The model file names no subsystems; reactions are grouped by the subsystem or pathway that their identifiers have in BiGG, VMH, KEGG or MetaCyc, so a group may be only a fragment of its pathway.

Lysine degradation
- L-Lysine + H+ -> CO2 + Cadaverine in the cytosol. L-lysine carboxy-lyase (cadaverine-forming) (EC 4.1.1.18), encoded by LEBU_RS09025.
- 2-Oxo-6-aminocaproate -> H2O + H+ + delta1-Piperideine-2-carboxylate in the cytosol. 6-Amino-2-oxohexanoate cyclation, no gene assigned.

Cysteine Metabolism
- H2O + ATP + GTP + Sulfate <-> Phosphate + PPi + GDP + H+ + APS in the cytosol. Sulfate adenyltransferase, encoded by LEBU_RS01915 and LEBU_RS01910.
- H2S2O3 + O-Acetyl-L-serine + trdrd -> Acetate + H+ + Sulfite + L-Cysteine + trdox in the cytosol. O3-acetyl-L-serine:thiosulfate 2-amino-2-carboxyethyltransferase (reducing, L-cysteine-forming) (EC 2.5.1.47, 2.5.1.49), encoded by LEBU_RS00635.

S-adenosyl-L-methionine cycle I
- S-Ribosylhomocysteine -> Homocysteine + 4-5-dihydroxy-2-3-pentanedione in the cytosol. S-ribosylhomocysteine lyase (EC 4.4.1.21), encoded by LEBU_RS08735.

Methane metabolism
- ATP + D-fructose-6-phosphate <-> ADP + H+ + D-fructose-1,6-bisphosphate in the cytosol. ATP:D-fructose-6-phosphate 1-phosphotransferase (EC 2.7.1.11), encoded by LEBU_RS04395.
- D-fructose-1,6-bisphosphate <-> Glycerone-phosphate + Glyceraldehyde3-phosphate in the cytosol. D-fructose-1,6-bisphosphate D-glyceraldehyde-3-phosphate-lyase (glycerone-phosphate-forming) (EC 4.1.2.13), encoded by LEBU_RS10955 or LEBU_RS08815.

superpathway of (Kdo)2-lipid A biosynthesis
- D-Arabinose5-phosphate <-> D-Ribulose5-phosphate in the cytosol. D-arabinose-5-phosphate aldose-ketose-isomerase (EC 5.3.1.13), encoded by LEBU_RS02640.

(aminomethyl)phosphonate degradation
- H2O + PPi -> 2 Phosphate + H+ in the cytosol. diphosphate phosphohydrolase (EC 3.6.1.1), encoded by LEBU_RS08860 or LEBU_RS04070.

Oxidative Phosphorylation
- NADH + H+ + Menaquinone 8 -> NAD + Menaquinol 8 in the cytosol. NADH dehydrogenase (menaquinone-8 & 0 protons) (EC 1.6.5.3), encoded by LEBU_RS05640.
- NADH + H+ + 2-Demethylmenaquinone 8 <-> NAD + 2-Demethylmenaquinol 8 in the cytosol. quinone reductase (EC 1.6.5.2, 1.6.5.3), encoded by LEBU_RS05640.

Taurine and hypotaurine metabolism
- ATP + Acetate <-> ADP + Acetylphosphate in the cytosol. ATP:acetate phosphotransferase (EC 2.7.2.1, 2.7.2.15), encoded by LEBU_RS01675.
- Phosphate + Acetyl-CoA <-> CoA + Acetylphosphate in the cytosol. acetyl-CoA:phosphate acetyltransferase (EC 2.3.1.8), encoded by LEBU_RS01670.

Transport, Vacuolar
- H2O [cytosol] -> H2O [extracellular space]. H2Ot5, no gene assigned.
- L-Glutamate [extracellular space] + H+ [extracellular space] <-> L-Glutamate [cytosol] + H+ [cytosol]. GLUt2, encoded by LEBU_RS01800 and LEBU_RS02735.

Purine and Pyrimidine Biosynthesis
- S-Dihydroorotate + Menaquinone 8 -> Orotate + Menaquinol 8 in the cytosol. dihydroorotic acid (menaquinone-8) (EC 1.3.3.1), encoded by LEBU_RS11175.

Phenylalanine metabolism
- NAD + CoA + Acetaldehyde <-> NADH + Acetyl-CoA + H+ in the cytosol. acetaldehyde:NAD+ oxidoreductase (CoA-acetylating) (EC 1.2.1.10), encoded by LEBU_RS00370 and LEBU_RS10310.
- 2-Oxoglutarate + L-Phenylalanine <-> L-Glutamate + Phenylpyruvate in the cytosol. L-Phenylalanine:2-oxoglutarate aminotransferase (EC 2.6.1.1, 2.6.1.5, 2.6.1.57), encoded by LEBU_RS06120.

Sulfur metabolism
- APS + FADH2 -> FAD + AMP + 2 H+ + Sulfite in the cytosol. AMP,sulfite:acceptor oxidoreductase (adenosine-5'-phosphosulfate-forming) (EC 1.8.99.2), encoded by LEBU_RS01905 and LEBU_RS01900.
- NH3 + H+ + 2-Oxobutyrate + H2S -> H2O + Homocysteine in the cytosol. L-homocysteine hydrogen-sulfide-lyase (deaminating; 2-oxobutanoate-forming) (EC 4.4.1.2), no gene assigned.

superpathway of phospholipid biosynthesis I (bacteria)
- Glycerol-3-phosphate + strcoa -> CoA + 1-octadecanoyl-sn-glycerol 3-phosphate in the cytosol. acyl-CoA:sn-glycerol-3-phosphate 1-O-acyltransferase (EC 2.3.1.15), encoded by LEBU_RS06280.

Carbon fixation in photosynthetic organisms
- Sedoheptulose 1,7-bisphosphate <-> Glycerone-phosphate + D-Erythrose4-phosphate in the cytosol. Sedoheptulose 1,7-bisphosphate D-glyceraldehyde-3-phosphate-lyase (EC 4.1.2.-, 4.1.2.13), encoded by LEBU_RS10955 or LEBU_RS08815.
- D-fructose-6-phosphate + Glyceraldehyde3-phosphate <-> D-Xylulose5-phosphate + D-Erythrose4-phosphate in the cytosol. D-Fructose 6-phosphate:D-glyceraldehyde-3-phosphate glycolaldehyde transferase (EC 2.2.1.1), encoded by (LEBU_RS10580 and LEBU_RS09420 and LEBU_RS05025) or (LEBU_RS09425 and LEBU_RS05020).

Synthesis and degradation of ketone bodies
- H2O + Acetyl-CoA + Acetoacetyl-CoA -> CoA + H+ + HMG-CoA in the cytosol. acetyl-CoA:acetoacetyl-CoA C-acetyltransferase (thioester-hydrolysing, carboxymethyl-forming) (EC 2.3.3.10, 4.1.3.5), encoded by LEBU_RS04290.

Transport, Outer Membrane Porin
- fe3 [extracellular space] -> fe3 [cytosol]. FE3t4, encoded by LEBU_RS08955 and LEBU_RS08960.
- K+ [extracellular space] <-> K+ [cytosol]. Potassium uptake (EC 1.A.1.-.-), encoded by LEBU_RS03525.

Pentose and glucuronate interconversions
- UTP + Glucose-1-phosphate <-> PPi + UDP-glucose in the cytosol. UTP:alpha-D-glucose-1-phosphate uridylyltransferase (EC 2.7.7.9), encoded by LEBU_RS05875.

Butanoate metabolism
- NAD + BDOH <-> NADH + H+ + ACTN in the cytosol. (R,R)-Butane-2,3-diol:NAD+ oxidoreductase (EC 1.1.1.4), encoded by LEBU_RS09095.
- ATP + CoA + Acetoacetate -> PPi + AMP + H+ + Acetoacetyl-CoA in the cytosol. Acetoacetate:CoA ligase (AMP-forming) (EC 6.2.1.16), encoded by LEBU_RS00675.

Lipoic acid metabolism
- ATP + Lipoate <-> PPi + Lipoyl-AMP in the cytosol. ATP:lipoate adenylyltransferase (EC 2.7.7.63), encoded by LEBU_RS02770.

superoxide radicals degradation
- 2 H+ + 2 O2- -> O2 + H2O2 in the cytosol. Superoxide:superoxide oxidoreductase (EC 1.15.1.1), encoded by LEBU_RS06235.

superpathway of chorismate metabolism
- H2O + GTP -> Formate + H+ + 7,8-Dihydroneopterin 3'-triphosphate in the cytosol. GTP 7,8-8,9-dihydrolase (EC 3.5.4.16), encoded by LEBU_RS06185.
- 1-4-Dihydroxy-2-naphthoate + Farnesylfarnesylgeraniol -> CO2 + PPi + 2-Demethylmenaquinol 8 in the cytosol. 1,4-dihydroxy-2-naphthoate octaprenyltransferase (EC 2.5.1.74), no gene assigned.

rubber biosynthesis
- Isopentenyldiphosphate + Farnesyldiphosphate -> PPi + H+ + trans,trans,cis-Geranylgeranyl diphosphate in the cytosol. Farnesyl diphosphate:Isopentenyl diphosphate farnesyl cistransferase (EC 2.5.1.-), encoded by LEBU_RS11280.

Lipid A-core biosynthesis (E. coli K-12)
- 3 H+ + kdo2-lipid a + ADP-L-glycero-D-manno-heptose -> ADP + heptosyl-kdo2-lipidA in the cytosol. heptosyltransferase I (LPS core synthesis) (EC 2.4.-.-), no gene assigned.
- ADP-L-glycero-D-manno-heptose + heptosyl-kdo2-lipidA <-> ADP + heptosyl-heptosyl-kdo2-lipidA in the cytosol. heptosyltransferase II (LPS core synthesis) (EC 2.-.-.-), encoded by LEBU_RS11300 and LEBU_RS10460.

glycerol degradation V
- Phosphoenolpyruvate + Glycerone <-> Pyruvate + Glycerone-phosphate in the cytosol. Phosphoenolpyruvate:glycerone phosphotransferase (EC 2.7.1.121), encoded by LEBU_RS05055 or LEBU_RS05055.

Glutathione metabolism
- H2O + Cys-Gly <-> Glycine + L-Cysteine in the cytosol. L-cysteinylglycine dipeptidase (EC 3.4.11.1, 3.4.11.2, 3.4.11.23), encoded by LEBU_RS10565 or LEBU_RS02685 or LEBU_RS04945.
- L-Glutamate + Cys-Gly -> H2O + GSH in the cytosol. glutathione gamma-glutamylaminopeptidase (EC 2.3.2.2, 3.4.19.13), no gene assigned.

ATP biosynthesis
- ADP [cytosol] + Phosphate [cytosol] + 4 H+ [extracellular space] <-> H2O [cytosol] + ATP [cytosol] + 3 H+ [cytosol]. F(1)-ATPase (EC 3.6.3.14, 7.1.2.2), encoded by LEBU_RS03260 and LEBU_RS03280 and LEBU_RS03265 and LEBU_RS03270 and LEBU_RS03275.

Carbohydrates and related molecules
- H2O + Salicin-6P -> D-glucose-6-phosphate + Saligenin in the cytosol. 6-phospho-beta-glucosidase, encoded by LEBU_RS11190 and LEBU_RS00940.

adenosylcobalamin biosynthesis II (aerobic)
- S-Adenosyl-L-methionine + UroporphyrinogenIII <-> S-Adenosyl-homocysteine + H+ + Precorrin 1 in the cytosol. S-adenosyl-L-methionine:uroporphyrinogen-III C-methyltransferase (EC 2.1.1.107), encoded by LEBU_RS00140.
- S-Adenosyl-L-methionine + Precorrin 1 <-> S-Adenosyl-homocysteine + Precorrin 2 in the cytosol. S-adenosyl-L-methionine:precorrin-1 C-methyltransferase (EC 2.1.1.107), encoded by LEBU_RS00140.

D-Alanine metabolism
- L-Alanine <-> D-Alanine in the cytosol. alanine racemase (EC 5.1.1.1), encoded by LEBU_RS09140 and LEBU_RS08365.
- ATP + 2 D-Alanine -> ADP + Phosphate + H+ + Ala-Ala in the cytosol. D-AlanineD-Alanine ligase (ADP-forming) (EC 6.3.2.4), no gene assigned.

superpathway of methylglyoxal degradation
- D-Lactate + Ubiquinone-8 -> Pyruvate + Ubiquinol-8 in the cytosol. D-lactate dehydrogenase (EC 1.1.-.-, 1.1.2.4, 1.1.5.-), encoded by LEBU_RS04930.

aerobic respiration I (cytochrome c)
- NADH + H+ + Ubiquinone-8 -> NAD + Ubiquinol-8 in the cytosol. dihydronicotinamide adenine dinucleotide-coenzyme Q reductase (EC 1.6.5.2, 1.6.5.3, 1.6.5.9), encoded by LEBU_RS05640.

acetoin degradation
- NAD + CoA + ACTN <-> NADH + Acetyl-CoA + H+ + Acetaldehyde in the cytosol. acetyl-CoA:acetoin O-acetyltransferase (EC 2.3.1.190), encoded by LEBU_RS02750 and LEBU_RS02755 and LEBU_RS02765 and LEBU_RS02745.

Glyoxylate and dicarboxylate metabolism
- H2O + 2-Phosphoglycolate -> Phosphate + Glycolate in the cytosol. 2-Phosphoglycolate phosphohydrolase (EC 3.1.3.18), encoded by LEBU_RS06950.

Benzoate degradation
- H+ + 4-Carboxymuconolactone -> CO2 + 3-oxoadipate-enol-lactone in the cytosol. 4-Carboxymuconolactone carboxy-lyase (EC 4.1.1.44), encoded by LEBU_RS08130.

long-chain fatty acid activation
- ATP + CoA + ocdca -> PPi + AMP + H+ + strcoa in the cytosol. acyl-coenzyme A ligase (EC 6.2.1.3), encoded by LEBU_RS00675.
- ATP + CoA + Myristic acid -> PPi + AMP + H+ + Myristoyl-CoA in the cytosol. acyl-coenzyme A ligase (EC 6.2.1.3), encoded by LEBU_RS00675.

Channel-type facilitator
- H+ [extracellular space] + K+ [cytosol] <-> H+ [cytosol] + K+ [extracellular space]. potassium transport out via proton antiport (EC 2.A.37.-.-), encoded by LEBU_RS02155 or LEBU_RS09820 or (LEBU_RS09815 and LEBU_RS02150).

Nucleotide Metabolism
- AMP + Triphosphate <-> ADP + PPi in the cytosol. adenylate kinase (Inorganic triphosphate), encoded by LEBU_RS10570.

superpathway of histidine, purine, and pyrimidine biosynthesis
- S-Dihydroorotate + Ubiquinone-8 -> Orotate + Ubiquinol-8 in the cytosol. (S)-dihydroorotate:quinone oxidoreductase (EC 1.3.3.1, 1.3.5.2), encoded by LEBU_RS11175.

sedoheptulose bisphosphate bypass
- ATP + Sedoheptulose7-phosphate <-> ADP + H+ + Sedoheptulose 1,7-bisphosphate in the cytosol. ATP:Sedoheptulose 7-phosphate 1-phosphotransferase (EC 2.7.1.11), encoded by LEBU_RS04395.

Transport, periplasmatic
- Phosphoenolpyruvate [cytosol] + CELB [extracellular space] <-> Pyruvate [cytosol] + cellobiose 6-phoshate [cytosol]. cellobiose transport via PEP:Pyr PTS, encoded by (LEBU_RS04210 and LEBU_RS04195) or LEBU_RS04200.

Fatty acid activation
- ATP + CoA + octadecenoate <-> PPi + AMP + Octadecenoyl-CoA in the cytosol. fatty-acid--CoA ligase (octadecenoate), encoded by LEBU_RS00675.

Valine, leucine, and isoleucine metabolism
- NAD + 2-Isopropylmalate -> NADH + CO2 + 4MOP in the cytosol. 3-isopropylmalate dehydrogenase, no gene assigned.

beta-Alanine metabolism
- L-Aspartate + H+ -> CO2 + beta-Alanine in the cytosol. L-aspartate 1-carboxy-lyase (beta-alanine-forming) (EC 4.1.1.11, 4.1.1.15), no gene assigned.
- ATP + beta-Alanine + Pantoate -> PPi + AMP + 2 H+ + PAN in the cytosol. (R)-Pantoate:beta-alanine ligase (AMP-forming) (EC 6.3.2.1), no gene assigned.

Teichoic acid biosynthesis
- Isopentenyldiphosphate + all-trans-Hexaprenyl diphosphate -> PPi + H+ + all-trans-Heptaprenyl diphosphate in the cytosol. trans-hexaprenyltranstransferase (EC 2.5.1.-, 2.5.1.30), no gene assigned.

trehalose biosynthesis I
- UDP + Trehalose 6-phosphate -> UDP-glucose + D-glucose-6-phosphate in the cytosol. UDPglucose:D-glucose-6-phosphate 1-alpha-D-glucosyltransferase (EC 2.4.1.15), no gene assigned.

Toluene degradation
- H2O + NADP + p-Hydroxybenzaldehyde -> NADPH + 2 H+ + 4-Hydroxybenzoate in the cytosol. 4-Hydroxybenzaldehyde:NADP+ oxidoreductase (EC 1.2.1.7), no gene assigned.

L-lysine biosynthesis I
- Pyruvate + L-Aspartate4-semialdehyde -> 2 H2O + H+ + Dihydrodipicolinate in the cytosol. L-Aspartate-4-semialdehyde hydro-lyase (adding pyruvate and cyclizing) (EC 4.2.1.52), no gene assigned.

L-isoleucine degradation I
- NAD + CoA + 3MOP -> NADH + CO2 + 2-Methylbutyryl-CoA in the cytosol. (S)-3-methyl-2-oxopentanoate:NAD+ 2-oxidoreductase (CoA-methylbutanoylating) (EC 1.2.1.-, 1.2.1.25), no gene assigned.

L-leucine degradation I
- NAD + CoA + 4MOP -> NADH + CO2 + Isovaleryl-CoA in the cytosol. 4-methyl-2-oxopentanoate:NAD+ oxidoreductase (CoA-mehtylpropanoylating) (EC 1.2.1.25), no gene assigned.

Nitrogen metabolism
- H2O + CO2 -> H+ + H2CO3 in the cytosol. carbonate hydro-lyase (carbon-dioxide-forming) (EC 4.2.1.1), no gene assigned.